A KEGG organism pathway
Organism: Pseudomonas putida F1 (Prokaryotes > Bacteria > other Gammaproteobacteria > Pseudomonas)
Projected from a reference pathway through KEGG orthologs, so not all of it need apply to this organism.

Reaction sequence 1:
1. D-Fructose 6-phosphate => D-Glucosamine 6-phosphate. L-Glutamine + D-Fructose 6-phosphate <=> L-Glutamate + D-Glucosamine 6-phosphate (R00768, EC 2.6.1.16). Catalysed by glutamine---fructose-6-phosphate transaminase (isomerizing): Pput_5291.
2. D-Glucosamine 6-phosphate => alpha-D-Glucosamine 1-phosphate. alpha-D-Glucosamine 1-phosphate <=> D-Glucosamine 6-phosphate (R02060, EC 5.4.2.10). Catalysed by phosphoglucosamine mutase: Pput_4582.
3. alpha-D-Glucosamine 1-phosphate => N-Acetyl-alpha-D-glucosamine 1-phosphate. Acetyl-CoA + alpha-D-Glucosamine 1-phosphate <=> CoA + N-Acetyl-alpha-D-glucosamine 1-phosphate (R05332, EC 2.3.1.157). Catalysed by bifunctional UDP-N-acetylglucosamine pyrophosphorylase / glucosamine-1-phosphate N-acetyltransferase: Pput_5293.
4. N-Acetyl-alpha-D-glucosamine 1-phosphate => UDP-N-acetyl-alpha-D-glucosamine. UTP + N-Acetyl-alpha-D-glucosamine 1-phosphate <=> Diphosphate + UDP-N-acetyl-alpha-D-glucosamine (R00416, EC 2.7.7.23). Catalysed by bifunctional UDP-N-acetylglucosamine pyrophosphorylase / glucosamine-1-phosphate N-acetyltransferase: Pput_5293.
5. UDP-N-acetyl-alpha-D-glucosamine => UDP-N-acetyl-3-(1-carboxyvinyl)-D-glucosamine. Phosphoenolpyruvate + UDP-N-acetyl-alpha-D-glucosamine <=> UDP-N-acetyl-3-(1-carboxyvinyl)-D-glucosamine + Orthophosphate (R00660, EC 2.5.1.7). Catalysed by UDP-N-acetylglucosamine 1-carboxyvinyltransferase: Pput_1003.
6. UDP-N-acetyl-3-(1-carboxyvinyl)-D-glucosamine => UDP-N-acetylmuramate. UDP-N-acetylmuramate + NAD+ <=> UDP-N-acetyl-3-(1-carboxyvinyl)-D-glucosamine + NADH + H+ (R03191, EC 1.3.1.98). Catalysed by UDP-N-acetylmuramate dehydrogenase: Pput_3810. Alternatively: UDP-N-acetylmuramate + NADP+ <=> UDP-N-acetyl-3-(1-carboxyvinyl)-D-glucosamine + NADPH + H+ (R03192, EC 1.3.1.98). Catalysed by UDP-N-acetylmuramate dehydrogenase: Pput_3810.

Reaction sequence 2:
1. D-Ribulose 5-phosphate => D-Arabinose 5-phosphate. D-Arabinose 5-phosphate <=> D-Ribulose 5-phosphate (R01530, EC 5.3.1.13). Catalysed by arabinose-5-phosphate isomerase: Pput_0996, Pput_3910.
2. D-Arabinose 5-phosphate => 3-Deoxy-D-manno-octulosonate 8-phosphate. 3-Deoxy-D-manno-octulosonate 8-phosphate + Orthophosphate <=> Phosphoenolpyruvate + D-Arabinose 5-phosphate + H2O (R03254, EC 2.5.1.55). Catalysed by 2-dehydro-3-deoxyphosphooctonate aldolase (KDO 8-P synthase): Pput_3908, Pput_4166.
3. 3-Deoxy-D-manno-octulosonate 8-phosphate => 3-Deoxy-D-manno-octulosonate. 3-Deoxy-D-manno-octulosonate 8-phosphate + H2O <=> 3-Deoxy-D-manno-octulosonate + Orthophosphate (R03350, EC 3.1.3.45). Catalysed by 3-deoxy-D-manno-octulosonate 8-phosphate phosphatase (KDO 8-P phosphatase): Pput_0995.
4. 3-Deoxy-D-manno-octulosonate => CMP-3-deoxy-D-manno-octulosonate. CTP + 3-Deoxy-D-manno-octulosonate <=> Diphosphate + CMP-3-deoxy-D-manno-octulosonate (R03351, EC 2.7.7.38). Catalysed by 3-deoxy-manno-octulosonate cytidylyltransferase (CMP-KDO synthetase): Pput_3812, Pput_3909.

Reaction sequence 3:
1. D-Glucose 1-phosphate => dTDP-glucose. dTTP + D-Glucose 1-phosphate <=> Diphosphate + dTDP-glucose (R02328, EC 2.7.7.24). Catalysed by glucose-1-phosphate thymidylyltransferase: Pput_3933.
2. dTDP-glucose => dTDP-4-oxo-6-deoxy-D-glucose. dTDP-glucose <=> dTDP-4-oxo-6-deoxy-D-glucose + H2O (R06513, EC 4.2.1.46). Catalysed by dTDP-glucose 4,6-dehydratase: Pput_3935.
3. dTDP-4-oxo-6-deoxy-D-glucose <=> dTDP-4-dehydro-beta-L-rhamnose (R06514, EC 5.1.3.13). Catalysed by dTDP-4-dehydrorhamnose 3,5-epimerase: Pput_0280, Pput_3923.
4. dTDP-4-dehydro-beta-L-rhamnose => dTDP-L-rhamnose. dTDP-L-rhamnose + NADP+ <=> dTDP-4-dehydro-beta-L-rhamnose + NADPH + H+ (R02777, EC 1.1.1.133). Catalysed by dTDP-4-dehydrorhamnose reductase: Pput_0535, Pput_3934.

Reaction sequence 4:
1. 1,6-Anhydro-N-acetyl-beta-muramate => N-Acetylmuramic acid 6-phosphate. ATP + 1,6-Anhydro-N-acetyl-beta-muramate + H2O <=> ADP + N-Acetylmuramic acid 6-phosphate (R12755, EC 2.7.1.170). Catalysed by anhydro-N-acetylmuramic acid kinase: Pput_0467.
2. N-Acetylmuramic acid 6-phosphate => N-Acetylmuramate. N-Acetylmuramic acid 6-phosphate + H2O <=> N-Acetylmuramate + Orthophosphate (R11785, EC 3.1.3.105). Catalysed by N-acetyl-D-muramate 6-phosphate phosphatase: Pput_3950.
3. N-Acetylmuramate => N-Acetylmuramic acid alpha-1-phosphate. N-Acetylmuramate + ATP <=> N-Acetylmuramic acid alpha-1-phosphate + ADP (R11024, EC 2.7.1.221). Catalysed by N-acetylmuramate 1-kinase: Pput_0439.
4. N-Acetylmuramic acid alpha-1-phosphate => UDP-N-acetylmuramate. N-Acetylmuramic acid alpha-1-phosphate + UTP <=> UDP-N-acetylmuramate + Diphosphate (R11025, EC 2.7.7.99). Catalysed by N-acetyl-alpha-D-muramate 1-phosphate uridylyltransferase: Pput_0440.

Reaction sequence 5:
1. alpha-D-Glucose => alpha-D-Glucose 6-phosphate. ATP + alpha-D-Glucose <=> ADP + alpha-D-Glucose 6-phosphate (R01786, EC 2.7.1.2). Catalysed by glucokinase: Pput_1049.
2. alpha-D-Glucose 6-phosphate => D-Glucose 1-phosphate. D-Glucose 1-phosphate <=> alpha-D-Glucose 6-phosphate (R00959, EC 5.4.2.2). Catalysed by phosphoglucomutase: Pput_2193; phosphomannomutase / phosphoglucomutase: Pput_5197.
3. D-Glucose 1-phosphate => UDP-glucose. UTP + D-Glucose 1-phosphate <=> Diphosphate + UDP-glucose (R00289, EC 2.7.7.9). Catalysed by UTP--glucose-1-phosphate uridylyltransferase: Pput_1949.

Reaction sequence 6:
1. UDP-N-acetyl-alpha-D-glucosamine => UDP-2-acetamido-4-dehydro-2,6-dideoxyglucose. UDP-N-acetyl-alpha-D-glucosamine <=> UDP-2-acetamido-4-dehydro-2,6-dideoxyglucose + H2O (R10266, EC 4.2.1.135). Catalysed by UDP-N-acetylglucosamine 4,6-dehydratase: Pput_3936.
2. UDP-2-acetamido-4-dehydro-2,6-dideoxyglucose => UDP-2-acetamido-2,6-dideoxy-alpha-D-glucose. UDP-2-acetamido-4-dehydro-2,6-dideoxyglucose + NADPH + H+ <=> UDP-2-acetamido-2,6-dideoxy-alpha-D-glucose + NADP+ (R12556, EC 1.1.1.426). Catalysed by UDP-N-acetyl-alpha-D-quinovosamine dehydrogenase: Pput_3938. Alternatively: UDP-2-acetamido-4-dehydro-2,6-dideoxyglucose + NADH + H+ <=> UDP-2-acetamido-2,6-dideoxy-alpha-D-glucose + NAD+ (R12760, EC 1.1.1.426). Catalysed by UDP-N-acetyl-alpha-D-quinovosamine dehydrogenase: Pput_3938.

Reaction sequence 7:
1. D-Fructose 6-phosphate <=> D-Mannose 6-phosphate. D-Mannose 6-phosphate <=> D-Fructose 6-phosphate (R00772, EC 5.3.1.8). Catalysed by mannose-1-phosphate guanylyltransferase / mannose-6-phosphate isomerase: Pput_4448.
2. D-Mannose 6-phosphate <=> D-Mannose 1-phosphate (R01818, EC 5.4.2.8). Catalysed by phosphomannomutase / phosphoglucomutase: Pput_5197.
3. D-Mannose 1-phosphate => GDP-mannose. GTP + D-Mannose 1-phosphate <=> Diphosphate + GDP-mannose (R00885, EC 2.7.7.13). Catalysed by mannose-1-phosphate guanylyltransferase / mannose-6-phosphate isomerase: Pput_4448.

Reaction sequence 8 (genes listed for only part of it):
1. Sedoheptulose 7-phosphate <=> D-glycero-beta-D-manno-Heptose 7-phosphate (R05645, EC 5.3.1.28). Catalysed by D-sedoheptulose 7-phosphate isomerase: Pput_4401.
2. D-glycero-beta-D-manno-Heptose 7-phosphate => D-glycero-beta-D-manno-Heptose 1,7-bisphosphate. ATP + D-glycero-beta-D-manno-Heptose 7-phosphate <=> ADP + D-glycero-beta-D-manno-Heptose 1,7-bisphosphate (R05646, EC 2.7.1.167). Catalysed by D-beta-D-heptose 7-phosphate kinase / D-beta-D-heptose 1-phosphate adenosyltransferase: Pput_4806.
3. D-glycero-beta-D-manno-Heptose 1,7-bisphosphate => D-glycero-beta-D-manno-Heptose 1-phosphate. D-glycero-beta-D-manno-Heptose 1,7-bisphosphate + H2O <=> D-glycero-beta-D-manno-Heptose 1-phosphate + Orthophosphate (R05647, EC 3.1.3.82). Catalysed by D-glycero-D-manno-heptose 1,7-bisphosphate phosphatase: Pput_0075.
4. D-glycero-beta-D-manno-Heptose 1-phosphate => ADP-D-glycero-beta-D-manno-heptose. ATP + D-glycero-beta-D-manno-Heptose 1-phosphate <=> Diphosphate + ADP-D-glycero-beta-D-manno-heptose (R05644, EC 2.7.7.70). Catalysed by D-beta-D-heptose 7-phosphate kinase / D-beta-D-heptose 1-phosphate adenosyltransferase: Pput_4806.
5. ADP-D-glycero-beta-D-manno-heptose => ADP-L-glycero-beta-D-manno-heptose. Reaction R05176. No gene is listed for this step.

Reaction sequence 9 (genes listed for only part of it):
1. D-Glucose 1-phosphate => CDP-glucose. CTP + D-Glucose 1-phosphate <=> Diphosphate + CDP-glucose (R00956, EC 2.7.7.33). Catalysed by glucose-1-phosphate cytidylyltransferase: Pput_1479.
2. CDP-glucose => CDP-4-dehydro-6-deoxy-D-glucose. CDP-glucose <=> CDP-4-dehydro-6-deoxy-D-glucose + H2O (R02426, EC 4.2.1.45). Catalysed by CDP-glucose 4,6-dehydratase: Pput_1480.
3. CDP-4-dehydro-6-deoxy-D-glucose => CDP-4-dehydro-3,6-dideoxy-D-glucose. CDP-4-dehydro-3,6-dideoxy-D-glucose + NAD+ + H2O <=> CDP-4-dehydro-6-deoxy-D-glucose + NADH + H+ (R03391, EC 1.17.1.1). Catalysed by CDP-4-dehydro-6-deoxyglucose reductase, E3: Pput_5121; CDP-4-dehydro-6-deoxyglucose reductase, E1: Pput_1481. Alternatively: CDP-4-dehydro-3,6-dideoxy-D-glucose + NADP+ + H2O <=> CDP-4-dehydro-6-deoxy-D-glucose + NADPH + H+ (R03392, EC 1.17.1.1). Catalysed by CDP-4-dehydro-6-deoxyglucose reductase, E3: Pput_5121; CDP-4-dehydro-6-deoxyglucose reductase, E1: Pput_1481.
4. CDP-4-dehydro-3,6-dideoxy-D-glucose => CDP-3,6-dideoxy-D-glucose. Reaction R04265. No gene is listed for this step.
5. CDP-3,6-dideoxy-D-glucose => CDP-3,6-dideoxy-D-mannose. Reaction R04266. No gene is listed for this step.

Reaction sequence 10 (genes listed for only part of it):
1. Sedoheptulose 7-phosphate <=> D-glycero-alpha-D-manno-Heptose 7-phosphate (R09769, EC 5.3.1.28). Catalysed by D-sedoheptulose 7-phosphate isomerase: Pput_4401.
2. D-glycero-alpha-D-manno-Heptose 7-phosphate => D-glycero-alpha-D-manno-Heptose 1,7-bisphosphate. Reaction R09770. No gene is listed for this step.
3. D-glycero-alpha-D-manno-Heptose 1,7-bisphosphate => D-glycero-alpha-D-manno-Heptose 1-phosphate. D-glycero-alpha-D-manno-Heptose 1,7-bisphosphate + H2O <=> D-glycero-alpha-D-manno-Heptose 1-phosphate + Orthophosphate (R09771, EC 3.1.3.83). Catalysed by D-glycero-D-manno-heptose 1,7-bisphosphate phosphatase: Pput_0075.
4. D-glycero-alpha-D-manno-Heptose 1-phosphate => GDP-D-glycero-alpha-D-manno-heptose. Reaction R09772. No gene is listed for this step.

Reaction sequence 11 (genes listed for only part of it):
1. UDP-glucose => UDP-glucuronate. UDP-glucose + H2O + 2 NAD+ <=> UDP-glucuronate + 2 NADH + 2 H+ (R00286, EC 1.1.1.22). Catalysed by UDPglucose 6-dehydrogenase: Pput_2766.
2. UDP-glucuronate => UDP-D-xylose. UDP-glucuronate <=> UDP-D-xylose + CO2 (R01384, EC 4.1.1.35). Catalysed by UDP-glucuronate decarboxylase: Pput_1486.
3. UDP-D-xylose <=> UDP-L-arabinose. Reaction R01473. No gene is listed for this step.

Further reactions:
  UDP-glucose <=> UDP-alpha-D-galactose (R00291, EC 5.1.3.2). Catalysed by UDP-glucose 4-epimerase: Pput_0536, Pput_2586, Pput_3907.
  GDP-mannose => GDP-D-mannuronate. GDP-mannose + H2O + 2 NAD+ <=> GDP-D-mannuronate + 2 NADH + 2 H+ (R00880, EC 1.1.1.132). Catalysed by GDP-mannose 6-dehydrogenase: Pput_4437.
  alpha-D-Glucose 6-phosphate <=> D-Fructose 6-phosphate (R13199, EC 5.3.1.9). Catalysed by glucose-6-phosphate isomerase: Pput_4566.
  N-Acetyl-D-glucosamine => N-Acetyl-alpha-D-glucosamine 1-phosphate. N-Acetyl-D-glucosamine + ATP <=> N-Acetyl-alpha-D-glucosamine 1-phosphate + ADP (R08968, EC 2.7.1.162, 2.7.1.-). Catalysed by N-acetylmuramate 1-kinase: Pput_0439.

The pathway described above: Biosynthesis of nucleotide sugars - Pseudomonas putida F1
KEGG pathway ppf01250
Class: Pathway map

Modules complete in this genome:
  CMP-KDO biosynthesis, ribulose-5P => CMP-KDO (M00063)
  UDP-Glc biosynthesis, Glc => UDP-Glc (M00549)
  dTDP-L-Rha biosynthesis, Glc-1P => dTDP-L-Rha (M00793)
  UDP-GlcNAc biosynthesis, prokaryotes, Fru-6P => UDP-GlcNAc (M00909)
  UDP-MurNAc biosynthesis, Fru-6P => UDP-MurNAc (M00995)
  UDP-QuiNAc biosynthesis, UDP-GlcNAc => UDP-QuiNAc (M01009)
  UDP-MurNAc biosynthesis, anhMurNAc => UDP-MurNAc (M00996)
  GDP-Man biosynthesis, Fru-6P => GDP-Man (M01000)
